KBase model GCF_000145275.1: Propanoate metabolism
Organism: Clostridium cellulovorans 743B
5 reactions and 6 genes.
The model file names no subsystems; reactions are grouped by the subsystem or pathway that their identifiers have in BiGG, VMH, KEGG or MetaCyc, so a group may be only a fragment of its pathway.

1. propanoyl-CoA:formate C-propanoyltransferase, EC 2.3.1.-, 2.3.1.54
   CoA + 2-Oxobutyrate <=> Formate + Propionyl-CoA  (cytosol)
   Genes: CLOCEL_RS09090 and CLOCEL_RS05870

2. propanoyl-CoA:phosphate propanoyltransferase, EC 2.3.1.-, 2.3.1.222, 2.3.1.8
   Phosphate + Propionyl-CoA <=> CoA + Propionyl phosphate  (cytosol)
   Genes: CLOCEL_RS09480

3. ATP:propanoate phosphotransferase, EC 2.7.2.1, 2.7.2.15
   ATP + Propionate <=> ADP + Propionyl phosphate  (cytosol)
   Genes: CLOCEL_RS09485

4. glycerone-phosphate phosphate-lyase (methylglyoxal-forming), EC 4.2.3.3
   Glycerone-phosphate => Phosphate + 2-Oxopropanal  (cytosol)
   Genes: CLOCEL_RS14355

5. Propane-1,2-diol:NAD+ oxidoreductase, EC 1.1.1.77
   NAD + 1,2-Propanediol <=> NADH + H+ + L-Lactaldehyde  (cytosol)
   Genes: CLOCEL_RS07580

Genes: CLOCEL_RS09090, CLOCEL_RS05870, CLOCEL_RS14355, CLOCEL_RS09480, CLOCEL_RS07580, CLOCEL_RS09485